One subsystem of AGORA 1.03 Lactobacillus fermentum IFO 3956, a genome-scale metabolic model of Lactobacillus fermentum IFO 3956: 5 reactions and 6 genes.

reaction | equation | compartment | EC | gene rule | PMID
L-arabinitol:NADP oxidoreductase | L-arabinitol + NADP+ <-> L-arabinose + H+ + NADPH | cytosol | - | 334390.12.peg.1083 or 334390.12.peg.38 | -
L-arabinose isomerase | L-arabinose <-> L-Ribulose | cytosol | 5.3.1.4, 5.3.1.5 | 334390.12.peg.1785 | -
L-ribulose-5-phosphate 3-epimerase | L-Ribulose 5-phosphate <-> L-Xylulose 5-phosphate | cytosol | - | 334390.12.peg.1435 | -
L-ribulose-phosphate 4-epimerase | L-Ribulose 5-phosphate <-> D-xylulose 5-phosphate(2-) | cytosol | 5.1.3.4 | 334390.12.peg.1788 | -
xylose isomerase | aldehydo-D-xylose <-> D-xylulose | cytosol | 5.3.1.5 | 334390.12.peg.457 | -

Subsystem: Pentose and glucuronate interconversions